One subsystem of Path2Models BMID000000142821, a genome-scale metabolic model of Chlamydia trachomatis L2b/Ams2: 4 reactions and 2 genes.
The model assigns no subsystems; reactions are grouped by the KEGG pathway of their KEGG reaction, so a group may be only a fragment of its pathway. Arrows are two-way because the pipeline did not curate directions.

reaction | equation | compartment | EC | gene rule | PMID
Nicotinate D-ribonucleotide phosphohydrolase | nicotinate beta-D-ribonucleotide + H2O <-> beta-D-ribosylnicotinate + phosphate | intracellular | 3.1.3.5 | L2BAMS2_00221 | -
NADP+ 2'-phosphohydrolase | H2O + NADP(+) <-> NAD(+) + phosphate | intracellular | 3.1.3.- | - | -
NAD+ phosphohydrolase | H2O + NAD(+) <-> 2 H(+) + AMP + beta-nicotinamide D-ribonucleotide | intracellular | 3.6.1.22, 3.6.1.9, 6.5.1.2 | - | -
Nicotinamide ribonucleotide phosphohydrolase | H2O + beta-nicotinamide D-ribonucleotide <-> beta-nicotinamide D-riboside + phosphate | intracellular | 3.1.3.5 | L2BAMS2_00221 or MetaCyc_GJU4_229_MONOMER | -

Subsystem: Nicotinate and nicotinamide metabolism